Model Exported from COBRA Toolbox (emilpaulitz/PCM): Vitamin B6 metabolism
Organism: an organism or community that the file does not name
9 reactions and 3 genes.

reaction | equation | compartment | EC | gene rule | PMID
pyridoxamine-5'-phosphate:oxygen oxidoreductase (deaminating) | H2O, water + O2, oxygen + H+, proton + Pyridoxamine phosphate -> Ammonia + Hydrogen peroxide + Pyridoxal phosphate | chloroplast | 1.4.3.5 | At5g49970 | -
pyridoxal-5'-phosphate phosphohydrolase | H2O, water + Pyridoxal phosphate <-> Orthophosphate + 2 H+, proton + Pyridoxal | chloroplast | 3.1.3.74 | At2g33255 | -
pyridoxine:NADP+ 4-oxidoreductase | NADP+ + Pyridoxine <-> NADPH + H+, proton + Pyridoxal | chloroplast | 1.1.1.65 | At5g53580 | -
ATP:pyridoxal 5'-phosphotransferase | Adenosine 5-triphosphate + H+, proton + Pyridoxal -> Adenosine 5-diphosphate + Pyridoxal phosphate | chloroplast | 2.7.1.35 | - | -
ATP:pyridoxine 5'-phosphotransferase | Adenosine 5-triphosphate + H+, proton + Pyridoxine -> Adenosine 5-diphosphate + Pyridoxine phosphate | chloroplast | 2.7.1.35 | - | -
pyridoxine 5'-phosphate:oxygen oxidoreductase | O2, oxygen + Pyridoxine phosphate -> Hydrogen peroxide + Pyridoxal phosphate | chloroplast | 1.4.3.5 | At5g49970 | -
pyridoxine-5'-phosphate phosphohydrolase | H2O, water + Pyridoxine phosphate -> Orthophosphate + 2 H+, proton + Pyridoxine | chloroplast | 3.1.3.74 | - | -
ATP:pyridoxal 5'-phosphotransferase | Adenosine 5-triphosphate + H+, proton + Pyridoxamine -> Adenosine 5-diphosphate + Pyridoxamine phosphate | chloroplast | 2.7.1.35 | - | -
pyridoxamine:oxygen oxidoreductase (deaminating) | H2O, water + O2, oxygen + H+, proton + Pyridoxamine <-> Ammonia + Hydrogen peroxide + Pyridoxal | chloroplast | 1.4.3.5 | At5g49970 | -